One subsystem of AGORA2 Staphylococcus epidermidis FRI909, a genome-scale metabolic model of Staphylococcus epidermidis FRI909, version 2.01: 31 reactions and 56 genes.

- Ethanol + NAD+ ⇌ Acetaldehyde + H+ + NADH in the cytosol. alcohol dehydrogenase (ethanol) (EC 1.1.1.1, 1.1.1.71), encoded by (WP_002458223.1 or GSEF_RS02730 or WP_002457932.1 or GSEF_RS07770) or (WP_002458223.1 or GSEF_RS02730 or WP_002457932.1 or GSEF_RS07770).
- Acetaldehyde + H2O + NAD+ → Acetate + 2 H+ + NADH in the cytosol. Aldehyde Dehydrogenase (Acetaldehyde, NAD) (EC 1.2.1.3, 1.2.1.5), encoded by GSEF_RS00240 or WP_002458718.1 or WP_002458202.1 or GSEF_RS01435 or WP_002458206.1 or WP_002458566.1.
- Acetate + ATP + CoA → Acetyl-CoA + AMP + Diphosphate in the cytosol. Acetyl Coenzyme A Synthetase (EC 6.2.1.1), no gene assigned.
- S-Acetyldihydrolipoamide + CoA ⇌ Acetyl-CoA + dihydrolipoamide in the cytosol. pyruvate dehydrogenase (dihydrolipoamide) reversible (EC 2.3.1.12), encoded by GSEF_RS08930 or GSEF_RS04330.
- dihydrolipoamide + NAD+ → H+ + lipoamide + NADH in the cytosol. pyruvate dehydrogenase (dihydrolipoamide dehydrogenase) (EC 1.8.1.4), encoded by GSEF_RS07080 or WP_002458369.1 or GSEF_RS08935 or GSEF_RS04315 or GSEF_RS02680.
- Acetaldehyde + Thiamine diphosphate ⇌ Hydroxy ethyl Thiamin diphosphate in the cytosol. Thiamin diphosphate carboxylase, encoded by (WP_002446967.1 or GSEF_RS02925) or (WP_002446967.1 or GSEF_RS02925).
- D-Glyceraldehyde + H2O + NAD+ → D-glycerate + 2 H+ + NADH in the cytosol. aldehyde dehydrogenase D glyceraldehyde NAD, encoded by WP_002458206.1 or WP_002458566.1 or GSEF_RS01435 or WP_002458202.1 or GSEF_RS00240 or WP_002458718.1.
- D-Glycerate 2-phosphate ⇌ H2O + Phosphoenolpyruvate in the cytosol. Enolase (EC 4.2.1.11), encoded by 764544.3.659_3.peg.
- ADP + H+ + Phosphoenolpyruvate → ATP + Pyruvate in the cytosol. Pyruvate Kinase (EC 2.7.1.40), encoded by 764544.3.1039_36.peg.
- L-lactate + NAD+ ⇌ H+ + NADH + Pyruvate in the cytosol. L-Lactate Dehydrogenase (EC 1.1.1.27), encoded by (WP_002458662.1 or WP_002458258.1 or GSEF_RS00720 or GSEF_RS03280) or (WP_002458662.1 or WP_002458258.1 or GSEF_RS00720 or GSEF_RS03280).
- ATP + phosphate + Pyruvate → AMP + H+ + Phosphoenolpyruvate + Diphosphate in the cytosol. Pyruvate,phosphate dikinase. (EC 2.7.9.1), encoded by WP_002458268.1 or GSEF_RS03220.
- ATP + D-Fructose 1-phosphate → ADP + D-Fructose 1,6-bisphosphate + H+ in the cytosol. fructose-1-phosphate kinase (EC 2.7.1.56), encoded by (WP_002457632.1 or GSEF_RS07635) and (WP_002447344.1 or GSEF_RS05280).
- D-Fructose 1,6-bisphosphate ⇌ Dihydroxyacetone phosphate + Glyceraldehyde 3-phosphate in the cytosol. Fructose-Bisphosphate Aldolase (EC 4.1.2.13), encoded by 764544.3.1695_4.peg or 764544.3.2360_5.peg.
- Dihydroxyacetone phosphate ⇌ Glyceraldehyde 3-phosphate in the cytosol. Triose-Phosphate Isomerase (EC 5.3.1.1), encoded by 764544.3.661_45.peg.
- Glyceraldehyde 3-phosphate + NAD+ + phosphate ⇌ 3-Phospho-D-glyceroyl phosphate + H+ + NADH in the cytosol. Glyceraldehyde-3-Phosphate Dehydrogenase (EC 1.2.1.12, 1.2.1.59), no gene assigned.
- 3-Phospho-D-glyceroyl phosphate + H2O → 3-Phospho-D-glycerate + H+ + phosphate in the cytosol. Acylphosphatase (EC 3.6.1.7), encoded by GSEF_RS07565.
- 3-Phospho-D-glycerate + ATP ⇌ 3-Phospho-D-glyceroyl phosphate + ADP in the cytosol. Phosphoglycerate Kinase (EC 2.7.2.3), encoded by 764544.3.662_30.peg.
- 3-Phospho-D-glyceroyl phosphate ⇌ 2,3-bisphosphonato-D-glycerate(5-) + H+ in the cytosol. Diphosphoglyceromutase (EC 5.4.2.4), encoded by GSEF_RS03745.
- Glyceraldehyde 3-phosphate + NADP+ + phosphate ⇌ 3-Phospho-D-glyceroyl phosphate + H+ + NADPH in the cytosol. D-Glyceraldehyde-3-phosphate:NADP+ oxidoreductase(phosphorylating) (EC 1.2.1.13, 1.2.1.59), encoded by 764544.3.1028_15.peg or 764544.3.2108_12.peg.
- D-Glycerate 2-phosphate ⇌ 3-Phospho-D-glycerate in the cytosol. Phosphoglycerate Mutase (EC 5.4.2.1, 5.4.2.11, 5.4.2.12), encoded by 764544.3.1541_33.peg.
- D-Fructose 1,6-bisphosphate + H2O → D-Fructose 6-phosphate + phosphate in the cytosol. Fructose-Bisphosphatase (EC 3.1.3.11), encoded by 764544.3.1609_9.peg.
- beta-D-glucose 6-phosphate ⇌ D-Fructose 6-phosphate in the cytosol. beta-D-Glucose 6-phosphate ketol-isomerase (EC 5.3.1.9), encoded by EQW00_RS09345 [WP_001831993.1] or GSEF_RS10720.
- ATP + D-Fructose 6-phosphate → ADP + D-Fructose 1,6-bisphosphate + H+ in the cytosol. Phosphofructokinase (EC 2.7.1.11), encoded by 764544.3.1040_22.peg.
- D-Glucose 6-phosphate ⇌ D-Fructose 6-phosphate in the cytosol. Glucose-6-Phosphate Isomerase (EC 5.3.1.9), encoded by 764544.3.68_27.peg.
- beta D-glucose ⇌ D-glucose in the cytosol. aldose 1-epimerase (glucose), reversible (EC 5.1.3.3), encoded by GSEF_RS10195.
- ATP + D-glucose → ADP + D-Glucose 6-phosphate + H+ in the cytosol. Hexokinase (D-Glucose:ATP) (EC 2.7.1.1, 2.7.1.2), encoded by WP_002446536.1 or GSEF_RS06935.
- D-Glucose 6-phosphate ⇌ beta-D-glucose 6-phosphate in the cytosol. alpha-D-Glucose 6-phosphate ketol-isomerase (EC 5.3.1.9), encoded by GSEF_RS10720 or EQW00_RS09345 [WP_001831993.1].
- D-Glucose 1-phosphate ⇌ D-Glucose 6-phosphate in the cytosol. Phosphoglucomutase (EC 5.4.2.2, 5.4.2.5, 5.4.2.8), encoded by WP_002458181.1.
- ATP + beta D-glucose → ADP + beta-D-glucose 6-phosphate + H+ in the cytosol. ATPD-glucose 6-phosphotransferase (EC 2.7.1.1), encoded by WP_002446536.1 or GSEF_RS06935.
- 3-Phospho-D-erythronate ⇌ H2O + Phosphoenol-4-deoxy-3-tetrulosonate in the cytosol. 3-Phospho-D-erythronate hydro-lyase, encoded by WP_032604475.1 or GSEF_RS0111440.
- ATP + D-Tagatose 6-phosphate → ADP + H+ + D-Tagatose 1,6-biphosphate in the cytosol. Phosphofructokinase (EC 2.7.1.11), encoded by ((GSEF_RS07635 or WP_002457632.1) and (WP_002447344.1 or GSEF_RS05280)) or GSEF_RS06315 or (WP_002456016.1 or GSEF_RS00960 or GSEF_RS00955) or WP_002458672.1.

Genes: GSEF_RS07565, WP_002458223.1, GSEF_RS02730, WP_002457932.1, GSEF_RS07770, GSEF_RS00240, WP_002458718.1, WP_002458202.1, GSEF_RS01435, WP_002458206.1, WP_002458566.1, GSEF_RS03745, 764544.3.659_3.peg, 764544.3.1695_4.peg, 764544.3.2360_5.peg, 764544.3.1609_9.peg, WP_002457632.1, GSEF_RS07635, WP_002447344.1, GSEF_RS05280, GSEF_RS10720, EQW00_RS09345, GSEF_RS10195, 764544.3.1028_15.peg, 764544.3.2108_12.peg, WP_002446536.1, GSEF_RS06935, WP_002458662.1, WP_002458258.1, GSEF_RS00720, GSEF_RS03280, GSEF_RS08930, GSEF_RS04330, GSEF_RS07080, WP_002458369.1, GSEF_RS08935, GSEF_RS04315, GSEF_RS02680, WP_032604475.1, GSEF_RS0111440, 764544.3.1040_22.peg, GSEF_RS06315, WP_002456016.1, GSEF_RS00960, GSEF_RS00955, WP_002458672.1, 764544.3.68_27.peg, 764544.3.662_30.peg, 764544.3.1541_33.peg, WP_002458181.1, WP_002458268.1, GSEF_RS03220, 764544.3.1039_36.peg, WP_002446967.1, GSEF_RS02925, 764544.3.661_45.peg

Subsystem: Glycolysis/gluconeogenesis